Purine synthesis in Coprococcus nov ERR1022278
Subsystem of AGORA2 Coprococcus nov ERR1022278, a genome-scale metabolic model of Coprococcus nov ERR1022278, version 2.01. It holds 11 reactions and 10 genes.

reaction | equation | compartment | EC | gene rule | PMID
ADSL1r: adenylsuccinate lyase | N6-(1,2-Dicarboxyethyl)-AMP <=> AMP + Fumarate | cytosol | 4.3.2.2 | ERR1022278.contigs.RAST.CDS.785 | -
ADSL2r: adenylosuccinate lyase | (S)-2-[5-Amino-1-(5-phospho-D-ribosyl)imidazole-4-carboxamido]succinate <=> 5-Amino-1-(5-Phospho-D-ribosyl)imidazole-4-carboxamide + Fumarate | cytosol | 4.3.2.2 | ERR1022278.contigs.RAST.CDS.785 | -
AICART: Phosphoribosylaminoimidazolecarboxamide Formyltransferase | 10-Formyltetrahydrofolate + 5-Amino-1-(5-Phospho-D-ribosyl)imidazole-4-carboxamide <=> 5-Formamido-1-(5-phospho-D-ribosyl)imidazole-4-carboxamide + 5,6,7,8-Tetrahydrofolate | cytosol | 2.1.2.3 | ERR1022278.contigs.RAST.CDS.2131 and ERR1022278.contigs.RAST.CDS.2131 | -
IMPC: IMP Cyclohydrolase | H2O + IMP <=> 5-Formamido-1-(5-phospho-D-ribosyl)imidazole-4-carboxamide | cytosol | 2.1.2.3, 3.5.4.10 | ERR1022278.contigs.RAST.CDS.2131 and ERR1022278.contigs.RAST.CDS.2131 | -
GLUPRT: Glutamine Phosphoribosyldiphosphate Amidotransferase | L-glutamine + H2O + 5-Phospho-alpha-D-ribose 1-diphosphate => L-glutamate + Diphosphate + 5-Phospho-beta-D-ribosylamine | cytosol | 2.4.2.14 | ERR1022278.contigs.RAST.CDS.784 or ERR1022278.contigs.RAST.CDS.320 | -
PRAGS: phosphoribosylglycinamide synthetase | ATP + Glycine + 5-Phospho-beta-D-ribosylamine => ADP + N1-(5-Phospho-D-ribosyl)glycinamide + H+ + phosphate | cytosol | 6.3.4.13 | ERR1022278.contigs.RAST.CDS.644 | -
GARFTi: phosphoribosylglycinamide formyltransferase, irreversible | 10-Formyltetrahydrofolate + N1-(5-Phospho-D-ribosyl)glycinamide => N2-Formyl-N1-(5-phospho-D-ribosyl)glycinamide + H+ + 5,6,7,8-Tetrahydrofolate | cytosol | 2.1.2.2 | ERR1022278.contigs.RAST.CDS.643 | -
PRFGS: Phosphoribosylformylglycinamidine Synthase | ATP + N2-Formyl-N1-(5-phospho-D-ribosyl)glycinamide + L-glutamine + H2O => ADP + 2-(Formamido)-N1-(5-phospho-D-ribosyl)acetamidine + L-glutamate + H+ + phosphate | cytosol | 6.3.5.3 | ERR1022278.contigs.RAST.CDS.2490 and ERR1022278.contigs.RAST.CDS.2490 and unknown gene | -
PRAIS: phosphoribosylaminoimidazole synthase | ATP + 2-(Formamido)-N1-(5-phospho-D-ribosyl)acetamidine => ADP + 5-amino-1-(5-phospho-D-ribosyl)imidazole + 2 H+ + phosphate | cytosol | 6.3.3.1 | ERR1022278.contigs.RAST.CDS.642 | -
AIRC4: Phosphoribosylaminoimidazole carboxylase | 5-amino-1-(5-phospho-D-ribosyl)imidazole + ATP + Bicarbonate => 5-amino-1-(5-phospho-D-ribosyl)imidazole-4-carboxylate + ADP + H+ + phosphate | cytosol | 4.1.1.21 | ERR1022278.contigs.RAST.CDS.632 and unknown gene | -
PRASCSi: phosphoribosylaminoimidazolesuccinocarboxamide synthase | 5-amino-1-(5-phospho-D-ribosyl)imidazole-4-carboxylate + L-aspartate + ATP => (S)-2-[5-Amino-1-(5-phospho-D-ribosyl)imidazole-4-carboxamido]succinate + ADP + H+ + phosphate | cytosol | 6.3.2.6 | ERR1022278.contigs.RAST.CDS.222 | -

Genes: ERR1022278.contigs.RAST.CDS.785, ERR1022278.contigs.RAST.CDS.2131, ERR1022278.contigs.RAST.CDS.632, ERR1022278.contigs.RAST.CDS.643, ERR1022278.contigs.RAST.CDS.784, ERR1022278.contigs.RAST.CDS.320, ERR1022278.contigs.RAST.CDS.644, ERR1022278.contigs.RAST.CDS.642, ERR1022278.contigs.RAST.CDS.222, ERR1022278.contigs.RAST.CDS.2490